1150773.3 (emmamglass/PATHGENN): Amino sugar and nucleotide sugar metabolism
Organism: Streptococcus pyogenes JRS4
12 reactions and 13 genes.
The model file names no subsystems; reactions are grouped by the subsystem or pathway that their identifiers have in BiGG, VMH, KEGG or MetaCyc, so a group may be only a fragment of its pathway.
Gene identifiers with a prefix, such as acii:C4901_01075, appear to be sequence matches in KEGG and can belong to other species.

reaction | equation | compartment | EC | gene rule | PMID
Udp-4-Deoxy-4-Formamido-L-Arabinose:Undecaprenyl-Phosphate 4-Deoxy-4-Formamido-L-Arabinosyltransferase | UDP-L-Ara4FN + H+ + Undecaprenylphosphate <-> Undecaprenyl phosphate alpha-L-Ara4FN + UDP | cytosol | 2.4.2.-, 2.7.8.30 | acii:C4901_01075 | -
N-Acetyl-D-glucosamine 6-phosphate 2-epimerase | N-Acetyl-D-glucosamine 6-phosphate <-> N-Acetylmannosamine 6-phosphate | cytosol | 5.1.3.9 | spa:M6_Spy0243 | -
N-Acetylneuraminate pyruvate-lyase (N-acetyl-D-mannosamine-forming) | 5-acetamido-3,5-dideoxy-D-glycero-beta-D-galacto-non-2-ulopyranosonate <-> N-Acetyl-D-mannosamine + Pyruvate | cytosol | 4.1.3.3 | spa:M6_Spy0249 | -
chitobiose N-acetylglucosaminohydrolase | Chitobiose + H2O <-> 2 N-Acetyl-beta-D-glucosamine | cytosol | 3.2.1.52 | stv:V470_10735 or cprv:CYPRO_2013 or fbe:FF125_09250 | -
N-Acetyl-D-glucosamine-6-phosphate amidohydrolase | H2O + N-Acetyl-D-glucosamine 6-phosphate <-> Acetate + D-Glucosamine phosphate | cytosol | 3.5.1.25 | spa:M6_Spy1436 | -
Phosphoglucosamine Mutase | D-Glucosamine phosphate <-> D-Glucosamine1-phosphate | cytosol | 5.4.2.10 | sph:MGAS10270_Spy0880 | -
Glucosamine-1-Phosphate N-Acetyltransferase | Acetyl-CoA + D-Glucosamine1-phosphate -> CoA + H+ + N-Acetyl-D-glucosamine1-phosphate | cytosol | 2.3.1.157 | spa:M6_Spy0386 | -
Udp-N-Acetylglucosamine Diphosphorylase | N-Acetyl-D-glucosamine1-phosphate + UTP <-> PPi + UDP-N-acetylglucosamine | cytosol | 2.7.7.23 | spa:M6_Spy0386 | -
Phosphoenolpyruvate:Udp-N-Acetyl-D-Glucosamine 1-Carboxyvinyl-Transferase | UDP-N-acetylglucosamine + Phosphoenolpyruvate -> UDP-N-acetylglucosamine enolpyruvate + Phosphate | cytosol | 2.5.1.7 | spy:SPy_0763 or spa:M6_Spy1081 | -
UDP-N-acetylmuramate:NADP+ oxidoreductase | NADP + UDP-MurNAc <-> NADPH + H+ + UDP-N-acetylglucosamine enolpyruvate | cytosol | 1.1.1.158, 1.3.1.98 | spi:MGAS10750_Spy0976 | -
UDP-N-acetylmuramate:NADP+ oxidoreductase | UDP-MurNAc + NAD <-> NADH + H+ + UDP-N-acetylglucosamine enolpyruvate | cytosol | 1.1.1.158, 1.3.1.98 | spi:MGAS10750_Spy0976 | -
D-Glucosamine-6-Phosphate Aminohydrolase (Ketol Isomerizing) | H2O + D-Glucosamine phosphate <-> NH3 + 6-O-phosphonato-beta-D-fructofuranose | cytosol | 3.5.99.6 | spa:M6_Spy1114 | -